Model Exported from COBRA Toolbox (emilpaulitz/PCM): terpenoid backbone biosynthesis, MEP/DOXP pathway
Organism: an organism or community that the file does not name
8 reactions and 4 genes.

1. dimethylallyltranstransferase_d0, EC 2.5.1.1
   [PR0101] Isopentenyl_diphosphate + Dimethylallyl_diphosphate + 0.448082 prot_standard → Diphosphate, Pyrophosphate + Geranyl_diphosphate  (chloroplast)

2. 2-C-methyl-D-erythritol_4-phosphate_cytidylyltransferase (reversible), EC 2.7.7.60
   Diphosphate, Pyrophosphate + 4-Cytidine_5-diphospho-2-C-methyl-D-erythritol + 0.310545 prot_G00632 → H+, proton + 2-C-Methyl-D-erythritol_4-phosphate + Cytidine triphosphate  (chloroplast)
   Genes: ATAre_2_2G11420

3. 1-deoxy-D-xylulose-5-phosphate_isomeroreductase (reversible), EC 1.1.1.267
   NADPH + H+, proton + 1-Deoxy-D-xylulose_5-phosphate + 2.72885 prot_G01303 → NADP+ + 2-C-Methyl-D-erythritol_4-phosphate  (chloroplast)
   Genes: ATAre_2_5G60870

4. 1-deoxy-D-xylulose-5-phosphate_isomeroreductase, EC 1.1.1.267
   NADP+ + 2-C-Methyl-D-erythritol_4-phosphate + 2.72885 prot_G01303 → NADPH + H+, proton + 1-Deoxy-D-xylulose_5-phosphate  (chloroplast)
   Genes: ATAre_2_5G60870

5. 1-deoxy-D-xylulose-5-phosphate_synthase, EC 2.2.1.7
   Pyruvate + H+, proton + Glyceraldehyde 3-phosphate + 33.4733 prot_G01068 → 1-Deoxy-D-xylulose_5-phosphate + CO2, carbon dioxide  (chloroplast)
   Genes: ATAre_2_4G22950

6. (E)-4-hydroxy-3-methylbut-2-enyl-diphosphate synthase, EC 1.17.7.1
   H+, proton + 2 Reduced ferredoxin + 2-C-Methyl-D-erythritol 2 4-cyclodiphosphate + 0.448082 prot_standard → H2O, water + 2 Oxidized ferredoxin + [PR0101] 1-Hydroxy-2-methyl-2-butenyl_4-diphosphate  (chloroplast)

7. 2-C-methyl-D-erythritol 4-phosphate cytidylyltransferase, EC 2.7.7.60
   H+, proton + 2-C-Methyl-D-erythritol_4-phosphate + Cytidine triphosphate + 0.310545 prot_G00632 → Diphosphate, Pyrophosphate + 4-Cytidine_5-diphospho-2-C-methyl-D-erythritol  (chloroplast)
   Genes: ATAre_2_2G11420

8. CDP-ME_kinase, EC 2.7.1.148
   Adenosine 5-triphosphate + 4-Cytidine_5-diphospho-2-C-methyl-D-erythritol + 0.487235 prot_G00645 → Adenosine 5-diphosphate + H+, proton + 2-Phospho-4-cytidine_5-diphospho-2-C-methyl-D-erythritol  (chloroplast)
   Genes: ATAre_2_2G26130